The Consensus Genome-Scale Metabolic Model of Yeast (hongzhonglu/digital_cell_course): Transport [ce, erm]
Organism: Saccharomyces cerevisiae S288C
52 reactions and 1 gene.

- 1-phosphatidyl-1D-myo-inositol (1-16:0, 2-16:1) [endoplasmic reticulum membrane] <-> 1-phosphatidyl-1D-myo-inositol (1-16:0, 2-16:1) [cell envelope]. 1-phosphatidyl-1D-myo-inositol (1-16:0, 2-16:1) transport, ER membrane-cell envelope, no gene assigned.
- 1-phosphatidyl-1D-myo-inositol (1-16:1, 2-16:1) [endoplasmic reticulum membrane] <-> 1-phosphatidyl-1D-myo-inositol (1-16:1, 2-16:1) [cell envelope]. 1-phosphatidyl-1D-myo-inositol (1-16:1, 2-16:1) transport, ER membrane-cell envelope, no gene assigned.
- 1-phosphatidyl-1D-myo-inositol (1-18:0, 2-16:1) [endoplasmic reticulum membrane] <-> 1-phosphatidyl-1D-myo-inositol (1-18:0, 2-16:1) [cell envelope]. 1-phosphatidyl-1D-myo-inositol (1-18:0, 2-16:1) transport, ER membrane-cell envelope, no gene assigned.
- 1-phosphatidyl-1D-myo-inositol (1-18:1, 2-16:1) [endoplasmic reticulum membrane] <-> 1-phosphatidyl-1D-myo-inositol (1-18:1, 2-16:1) [cell envelope]. 1-phosphatidyl-1D-myo-inositol (1-18:1, 2-16:1) transport, ER membrane-cell envelope, no gene assigned.
- 1-phosphatidyl-1D-myo-inositol (1-16:0, 2-18:1) [endoplasmic reticulum membrane] <-> 1-phosphatidyl-1D-myo-inositol (1-16:0, 2-18:1) [cell envelope]. 1-phosphatidyl-1D-myo-inositol (1-16:0, 2-18:1) transport, ER membrane-cell envelope, no gene assigned.
- 1-phosphatidyl-1D-myo-inositol (1-16:1, 2-18:1) [endoplasmic reticulum membrane] <-> 1-phosphatidyl-1D-myo-inositol (1-16:1, 2-18:1) [cell envelope]. 1-phosphatidyl-1D-myo-inositol (1-16:1, 2-18:1) transport, ER membrane-cell envelope, no gene assigned.
- 1-phosphatidyl-1D-myo-inositol (1-18:0, 2-18:1) [endoplasmic reticulum membrane] <-> 1-phosphatidyl-1D-myo-inositol (1-18:0, 2-18:1) [cell envelope]. 1-phosphatidyl-1D-myo-inositol (1-18:0, 2-18:1) transport, ER membrane-cell envelope, no gene assigned.
- 1-phosphatidyl-1D-myo-inositol (1-18:1, 2-18:1) [endoplasmic reticulum membrane] <-> 1-phosphatidyl-1D-myo-inositol (1-18:1, 2-18:1) [cell envelope]. 1-phosphatidyl-1D-myo-inositol (1-18:1, 2-18:1) transport, ER membrane-cell envelope, no gene assigned.
- phosphatidylcholine (1-16:0, 2-16:1) [endoplasmic reticulum membrane] <-> phosphatidylcholine (1-16:0, 2-16:1) [cell envelope]. phosphatidylcholine (1-16:0, 2-16:1) transport, ER membrane-cell envelope, no gene assigned.
- phosphatidylcholine (1-16:1, 2-16:1) [endoplasmic reticulum membrane] <-> phosphatidylcholine (1-16:1, 2-16:1) [cell envelope]. phosphatidylcholine (1-16:1, 2-16:1) transport, ER membrane-cell envelope, no gene assigned.
- phosphatidylcholine (1-18:0, 2-16:1) [endoplasmic reticulum membrane] <-> phosphatidylcholine (1-18:0, 2-16:1) [cell envelope]. phosphatidylcholine (1-18:0, 2-16:1) transport, ER membrane-cell envelope, no gene assigned.
- phosphatidylcholine (1-18:1, 2-16:1) [endoplasmic reticulum membrane] <-> phosphatidylcholine (1-18:1, 2-16:1) [cell envelope]. phosphatidylcholine (1-18:1, 2-16:1) transport, ER membrane-cell envelope, no gene assigned.
- phosphatidylcholine (1-16:0, 2-18:1) [endoplasmic reticulum membrane] <-> phosphatidylcholine (1-16:0, 2-18:1) [cell envelope]. phosphatidylcholine (1-16:0, 2-18:1) transport, ER membrane-cell envelope, no gene assigned.
- phosphatidylcholine (1-16:1, 2-18:1) [endoplasmic reticulum membrane] <-> phosphatidylcholine (1-16:1, 2-18:1) [cell envelope]. phosphatidylcholine (1-16:1, 2-18:1) transport, ER membrane-cell envelope, no gene assigned.
- phosphatidylcholine (1-18:0, 2-18:1) [endoplasmic reticulum membrane] <-> phosphatidylcholine (1-18:0, 2-18:1) [cell envelope]. phosphatidylcholine (1-18:0, 2-18:1) transport, ER membrane-cell envelope, no gene assigned.
- phosphatidylcholine (1-18:1, 2-18:1) [endoplasmic reticulum membrane] <-> phosphatidylcholine (1-18:1, 2-18:1) [cell envelope]. phosphatidylcholine (1-18:1, 2-18:1) transport, ER membrane-cell envelope, no gene assigned.
- phosphatidylethanolamine (1-16:0, 2-16:1) [endoplasmic reticulum membrane] <-> phosphatidylethanolamine (1-16:0, 2-16:1) [cell envelope]. phosphatidylethanolamine (1-16:0, 2-16:1) transport, ER membrane-cell envelope, encoded by DRS2 [YAL026C].
- phosphatidylethanolamine (1-16:1, 2-16:1) [endoplasmic reticulum membrane] <-> phosphatidylethanolamine (1-16:1, 2-16:1) [cell envelope]. phosphatidylethanolamine (1-16:1, 2-16:1) transport, ER membrane-cell envelope, encoded by DRS2 [YAL026C].
- phosphatidylethanolamine (1-18:0, 2-16:1) [endoplasmic reticulum membrane] <-> phosphatidylethanolamine (1-18:0, 2-16:1) [cell envelope]. phosphatidylethanolamine (1-18:0, 2-16:1) transport, ER membrane-cell envelope, encoded by DRS2 [YAL026C].
- phosphatidylethanolamine (1-18:1, 2-16:1) [endoplasmic reticulum membrane] <-> phosphatidylethanolamine (1-18:1, 2-16:1) [cell envelope]. phosphatidylethanolamine (1-18:1, 2-16:1) transport, ER membrane-cell envelope, encoded by DRS2 [YAL026C].
- phosphatidylethanolamine (1-16:0, 2-18:1) [endoplasmic reticulum membrane] <-> phosphatidylethanolamine (1-16:0, 2-18:1) [cell envelope]. phosphatidylethanolamine (1-16:0, 2-18:1) transport, ER membrane-cell envelope, encoded by DRS2 [YAL026C].
- phosphatidylethanolamine (1-16:1, 2-18:1) [endoplasmic reticulum membrane] <-> phosphatidylethanolamine (1-16:1, 2-18:1) [cell envelope]. phosphatidylethanolamine (1-16:1, 2-18:1) transport, ER membrane-cell envelope, encoded by DRS2 [YAL026C].
- phosphatidylethanolamine (1-18:0, 2-18:1) [endoplasmic reticulum membrane] <-> phosphatidylethanolamine (1-18:0, 2-18:1) [cell envelope]. phosphatidylethanolamine (1-18:0, 2-18:1) transport, ER membrane-cell envelope, encoded by DRS2 [YAL026C].
- phosphatidylethanolamine (1-18:1, 2-18:1) [endoplasmic reticulum membrane] <-> phosphatidylethanolamine (1-18:1, 2-18:1) [cell envelope]. phosphatidylethanolamine (1-18:1, 2-18:1) transport, ER membrane-cell envelope, encoded by DRS2 [YAL026C].
- lignoceric acid [cell envelope] <-> lignoceric acid [endoplasmic reticulum membrane]. lignoceric acid transport, cell envelope-ER membrane, no gene assigned.
- cerotic acid [cell envelope] <-> cerotic acid [endoplasmic reticulum membrane]. cerotic acid transport, cell envelope-ER membrane, no gene assigned.
- phosphatidate (1-16:0, 2-16:1) [cell envelope] <-> phosphatidate (1-16:0, 2-16:1) [endoplasmic reticulum membrane]. phosphatidate (1-16:0, 2-16:1) transport, cell envelope-ER membrane, no gene assigned.
- phosphatidate (1-16:1, 2-16:1) [cell envelope] <-> phosphatidate (1-16:1, 2-16:1) [endoplasmic reticulum membrane]. phosphatidate (1-16:1, 2-16:1) transport, cell envelope-ER membrane, no gene assigned.
- phosphatidate (1-18:0, 2-16:1) [cell envelope] <-> phosphatidate (1-18:0, 2-16:1) [endoplasmic reticulum membrane]. phosphatidate (1-18:0, 2-16:1) transport, cell envelope-ER membrane, no gene assigned.
- phosphatidate (1-18:1, 2-16:1) [cell envelope] <-> phosphatidate (1-18:1, 2-16:1) [endoplasmic reticulum membrane]. phosphatidate (1-18:1, 2-16:1) transport, cell envelope-ER membrane, no gene assigned.
- phosphatidate (1-16:0, 2-18:1) [cell envelope] <-> phosphatidate (1-16:0, 2-18:1) [endoplasmic reticulum membrane]. phosphatidate (1-16:0, 2-18:1) transport, cell envelope-ER membrane, no gene assigned.
- phosphatidate (1-16:1, 2-18:1) [cell envelope] <-> phosphatidate (1-16:1, 2-18:1) [endoplasmic reticulum membrane]. phosphatidate (1-16:1, 2-18:1) transport, cell envelope-ER membrane, no gene assigned.
- phosphatidate (1-18:0, 2-18:1) [cell envelope] <-> phosphatidate (1-18:0, 2-18:1) [endoplasmic reticulum membrane]. phosphatidate (1-18:0, 2-18:1) transport, cell envelope-ER membrane, no gene assigned.
- phosphatidate (1-18:1, 2-18:1) [cell envelope] <-> phosphatidate (1-18:1, 2-18:1) [endoplasmic reticulum membrane]. phosphatidate (1-18:1, 2-18:1) transport, cell envelope-ER membrane, no gene assigned.
- 1-phosphatidyl-1D-myo-inositol 4-phosphate (1-16:0, 2-16:1) [cell envelope] <-> 1-phosphatidyl-1D-myo-inositol 4-phosphate (1-16:0, 2-16:1) [endoplasmic reticulum membrane]. 1-phosphatidyl-1D-myo-inositol 4-phosphate (1-16:0, 2-16:1) transport, cell envelope-ER membrane, no gene assigned.
- 1-phosphatidyl-1D-myo-inositol 4-phosphate (1-16:1, 2-16:1) [cell envelope] <-> 1-phosphatidyl-1D-myo-inositol 4-phosphate (1-16:1, 2-16:1) [endoplasmic reticulum membrane]. 1-phosphatidyl-1D-myo-inositol 4-phosphate (1-16:1, 2-16:1) transport, cell envelope-ER membrane, no gene assigned.
- 1-phosphatidyl-1D-myo-inositol 4-phosphate (1-18:0, 2-16:1) [cell envelope] <-> 1-phosphatidyl-1D-myo-inositol 4-phosphate (1-18:0, 2-16:1) [endoplasmic reticulum membrane]. 1-phosphatidyl-1D-myo-inositol 4-phosphate (1-18:0, 2-16:1) transport, cell envelope-ER membrane, no gene assigned.
- 1-phosphatidyl-1D-myo-inositol 4-phosphate (1-18:1, 2-16:1) [cell envelope] <-> 1-phosphatidyl-1D-myo-inositol 4-phosphate (1-18:1, 2-16:1) [endoplasmic reticulum membrane]. 1-phosphatidyl-1D-myo-inositol 4-phosphate (1-18:1, 2-16:1) transport, cell envelope-ER membrane, no gene assigned.
- 1-phosphatidyl-1D-myo-inositol 4-phosphate (1-16:0, 2-18:1) [cell envelope] <-> 1-phosphatidyl-1D-myo-inositol 4-phosphate (1-16:0, 2-18:1) [endoplasmic reticulum membrane]. 1-phosphatidyl-1D-myo-inositol 4-phosphate (1-16:0, 2-18:1) transport, cell envelope-ER membrane, no gene assigned.
- 1-phosphatidyl-1D-myo-inositol 4-phosphate (1-16:1, 2-18:1) [cell envelope] <-> 1-phosphatidyl-1D-myo-inositol 4-phosphate (1-16:1, 2-18:1) [endoplasmic reticulum membrane]. 1-phosphatidyl-1D-myo-inositol 4-phosphate (1-16:1, 2-18:1) transport, cell envelope-ER membrane, no gene assigned.
- 1-phosphatidyl-1D-myo-inositol 4-phosphate (1-18:0, 2-18:1) [cell envelope] <-> 1-phosphatidyl-1D-myo-inositol 4-phosphate (1-18:0, 2-18:1) [endoplasmic reticulum membrane]. 1-phosphatidyl-1D-myo-inositol 4-phosphate (1-18:0, 2-18:1) transport, cell envelope-ER membrane, no gene assigned.
- 1-phosphatidyl-1D-myo-inositol 4-phosphate (1-18:1, 2-18:1) [cell envelope] <-> 1-phosphatidyl-1D-myo-inositol 4-phosphate (1-18:1, 2-18:1) [endoplasmic reticulum membrane]. 1-phosphatidyl-1D-myo-inositol 4-phosphate (1-18:1, 2-18:1) transport, cell envelope-ER membrane, no gene assigned.
- 1-phosphatidyl-1D-myo-inositol 4,5-bisphosphate (1-16:0, 2-16:1) [cell envelope] <-> 1-phosphatidyl-1D-myo-inositol 4,5-bisphosphate (1-16:0, 2-16:1) [endoplasmic reticulum membrane]. 1-phosphatidyl-1D-myo-inositol 4,5-bisphosphate (1-16:0, 2-16:1) transport, cell envelope-ER membrane, no gene assigned.
- 1-phosphatidyl-1D-myo-inositol 4,5-bisphosphate (1-16:1, 2-16:1) [cell envelope] <-> 1-phosphatidyl-1D-myo-inositol 4,5-bisphosphate (1-16:1, 2-16:1) [endoplasmic reticulum membrane]. 1-phosphatidyl-1D-myo-inositol 4,5-bisphosphate (1-16:1, 2-16:1) transport, cell envelope-ER membrane, no gene assigned.
- 1-phosphatidyl-1D-myo-inositol 4,5-bisphosphate (1-18:0, 2-16:1) [cell envelope] <-> 1-phosphatidyl-1D-myo-inositol 4,5-bisphosphate (1-18:0, 2-16:1) [endoplasmic reticulum membrane]. 1-phosphatidyl-1D-myo-inositol 4,5-bisphosphate (1-18:0, 2-16:1) transport, cell envelope-ER membrane, no gene assigned.
- 1-phosphatidyl-1D-myo-inositol 4,5-bisphosphate (1-18:1, 2-16:1) [cell envelope] <-> 1-phosphatidyl-1D-myo-inositol 4,5-bisphosphate (1-18:1, 2-16:1) [endoplasmic reticulum membrane]. 1-phosphatidyl-1D-myo-inositol 4,5-bisphosphate (1-18:1, 2-16:1) transport, cell envelope-ER membrane, no gene assigned.
- 1-phosphatidyl-1D-myo-inositol 4,5-bisphosphate (1-16:0, 2-18:1) [cell envelope] <-> 1-phosphatidyl-1D-myo-inositol 4,5-bisphosphate (1-16:0, 2-18:1) [endoplasmic reticulum membrane]. 1-phosphatidyl-1D-myo-inositol 4,5-bisphosphate (1-16:0, 2-18:1) transport, cell envelope-ER membrane, no gene assigned.
- 1-phosphatidyl-1D-myo-inositol 4,5-bisphosphate (1-16:1, 2-18:1) [cell envelope] <-> 1-phosphatidyl-1D-myo-inositol 4,5-bisphosphate (1-16:1, 2-18:1) [endoplasmic reticulum membrane]. 1-phosphatidyl-1D-myo-inositol 4,5-bisphosphate (1-16:1, 2-18:1) transport, cell envelope-ER membrane, no gene assigned.
- 1-phosphatidyl-1D-myo-inositol 4,5-bisphosphate (1-18:0, 2-18:1) [cell envelope] <-> 1-phosphatidyl-1D-myo-inositol 4,5-bisphosphate (1-18:0, 2-18:1) [endoplasmic reticulum membrane]. 1-phosphatidyl-1D-myo-inositol 4,5-bisphosphate (1-18:0, 2-18:1) transport, cell envelope-ER membrane, no gene assigned.
- 1-phosphatidyl-1D-myo-inositol 4,5-bisphosphate (1-18:1, 2-18:1) [cell envelope] <-> 1-phosphatidyl-1D-myo-inositol 4,5-bisphosphate (1-18:1, 2-18:1) [endoplasmic reticulum membrane]. 1-phosphatidyl-1D-myo-inositol 4,5-bisphosphate (1-18:1, 2-18:1) transport, cell envelope-ER membrane, no gene assigned.
- zymosteryl palmitoleate [endoplasmic reticulum membrane] <-> zymosteryl palmitoleate [cell envelope]. zymosteryl palmitoleate transport, ER membrane-cell envelope, no gene assigned.
- zymosteryl oleate [endoplasmic reticulum membrane] <-> zymosteryl oleate [cell envelope]. zymosteryl oleate transport, ER membrane-cell envelope, no gene assigned.